Phenylalanine metabolism in Limosilactobacillus reuteri subsp. rodentium
Subsystem of Lactobacillus reuteri 100-23 (Tjmoutinho/Lactobacillus), a genome-scale metabolic model of Limosilactobacillus reuteri subsp. rodentium. It holds 3 reactions and 3 genes.
The model file names no subsystems; reactions are grouped by the subsystem or pathway that their identifiers have in BiGG, VMH, KEGG or MetaCyc, so a group may be only a fragment of its pathway.

- H2O + H+ + 2-Phenylacetamide <-> NH3 + PACT in the cytosol. 2-phenylacetamide amidohydrolase (EC 3.5.1.4), encoded by 349123_._13_._peg_._398.
- NAD + CoA + Acetaldehyde <-> NADH + Acetyl-CoA + H+ in the cytosol. acetaldehyde:NAD+ oxidoreductase (CoA-acetylating) (EC 1.2.1.10), encoded by 349123_._13_._peg_._373.
- NAD + 4 H+ + (3S)-3-Hydroxyadipyl-CoA <-> NADH + 3-Oxoadipyl-CoA in the cytosol. (S)-3-hydroxyacyl-CoA:NAD+ oxidoreductase (EC 1.1.1.157, 1.1.1.35), encoded by 349123_._13_._peg_._1979 or 349123_._13_._peg_._1979.